The Consensus Genome-Scale Metabolic Model of Yeast (hongzhonglu/digital_cell_course): genome-scale metabolic model of Saccharomyces cerevisiae S288C
File BY4741_Unstressed_1784042189_BY31.xml in the GitHub repository hongzhonglu/digital_cell_course.

The model has 2937 reactions, 2299 metabolites and 790 genes. Metabolites by compartment: cytoplasm 728, extracellular 277, mitochondrion 254, endoplasmic reticulum membrane 237, mitochondrial membrane 144, lipid particle 120, endoplasmic reticulum 102, cell envelope 91, nucleus 70, Golgi membrane 62, vacuolar membrane 61, Golgi 60, peroxisome 52, vacuole 41.

Subsystems (reactions, genes):
- Glycerophospholipid metabolism: 304, 20
- Exchange reaction: 273, 0
- Glycerolipid metabolism: 218, 19
- Transport [c, e]: 201, 92
- SLIME reaction: 188, 0
- Transport [c, m]: 110, 26
- Inositol phosphate metabolism: 104, 14
- Sphingoglycolipid metabolism: 80, 1
- Transport [erm, lp]: 78, 0
- Sphingolipid metabolism: 75, 5
- Transport [c, erm]: 72, 3
- Purine metabolism: 62, 45
- Transport [ce, erm]: 52, 1
- Transport [c, n]: 49, 0
- Transport [er, g]: 41, 1
- Pyrimidine metabolism: 40, 30
- Transport [erm, vm]: 40, 0
- Transport [c, v]: 38, 13
- Biosynthesis of unsaturated fatty acids: 37, 8
- Transport [c, lp]: 34, 0
- Transport [erm, gm]: 32, 1
- Transport [c, ce]: 31, 8
- Glycolysis / gluconeogenesis: 30, 42
- Transport [erm, mm]: 30, 0
- Transport [c, er]: 28, 4
- Glycine, serine and threonine metabolism: 27, 22
- Transport [c, p]: 26, 0
- Cysteine and methionine metabolism: 25, 27
- Fatty acid biosynthesis: 24, 11
- tRNA metabolism: 24, 25
- Arginine and proline metabolism: 22, 12
- Valine, leucine and isoleucine metabolism: 20, 10
- Steroid biosynthesis: 20, 15
- Phenylalanine, tyrosine and tryptophan biosynthesis: 18, 13
- Nicotinate and nicotinamide metabolism: 18, 17
- Citrate cycle (TCA cycle): 17, 23
- Transport [c, g]: 16, 4
- Transport [c, mm]: 15, 1
- Tryptophan metabolism: 14, 12
- Alanine, aspartate and glutamate metabolism: 14, 16
- Pentose phosphate pathway: 14, 20
- Fatty acid ester pathway: 14, 17
- Riboflavin metabolism: 13, 13
- Sulfur metabolism: 13, 12
- Porphyrin and chlorophyll metabolism: 13, 16
- Terpenoid backbone biosynthesis: 13, 9
- Transport [c, vm]: 13, 0
- Complex alcohol metabolism: 12, 12
- Oxidative phosphorylation: 12, 55
- Glutathione metabolism: 12, 21
- Dipeptidases: 12, 3
- Folate biosynthesis: 11, 9
- One carbon pool by folate: 11, 6
- Pyruvate metabolism: 11, 15
- Histidine metabolism: 10, 7
- Pantothenate and coa biosynthesis: 10, 10
- Tyrosine metabolism: 10, 7
- N-glycan biosynthesis: 9, 20
- Thiamine metabolism: 9, 6
- Growth: 9, 0
- Starch and sucrose metabolism: 8, 21
- Lysine metabolism: 8, 11
- Arginine biosynthesis: 8, 7
- Alternate carbon metabolism: 8, 4
- Transport [erm, n]: 8, 0
- Transport [vm, gm]: 8, 0
- Transport [vm, ce]: 8, 0
- Vitamin b6 metabolism: 7, 3
- Glyoxylate and dicarboxylate metabolism: 6, 2
- Amino sugar and nucleotide sugar metabolism: 6, 9
- Nitrogen metabolism: 6, 2
- Transport [c, gm]: 6, 0
- Methylglyoxal metabolism: 6, 6
- Fructose and mannose metabolism: 5, 5
- Pentose and glucuronate interconversions: 5, 1
- Galactose metabolism: 5, 2
- Transport [p, m]: 5, 0
- Butanoate metabolism: 4, 5
- Ubiquinone and other terpenoid-quinone biosynthesis: 4, 2
- Phosphatidylinositol signaling system: 4, 1
- Phenylalanine metabolism: 4, 7
- Beta-alanine metabolism: 4, 3
- Transport [erm, er]: 4, 0
- Transport [m, mm]: 4, 2
- C5-branched dibasic acid metabolism: 3, 2
- Fatty acid degradation: 2, 1
- Cellular response to anaerobic conditions: 2, 1
- Propanoate metabolism: 2, 1
- Superoxide metabolism: 2, 2
- Lipoic acid metabolism: 2, 1
- Taurine and hypotaurine metabolism: 2, 0
- Biotin metabolism: 1, 0
- Glycosylphosphatidylinositol (gpi)-anchor biosynthesis: 1, 1
- Transport [m, v]: 1, 2

Biomass reaction biomass pseudoreaction: 55.3 ATP + 55.3 H2O + lipid + protein + carbohydrate + RNA + DNA + cofactor + ion => 55.3 ADP + biomass + 55.3 H+ + 55.3 phosphate